One subsystem of model_alt (HerbertYao/algal-pcFBA), a genome-scale metabolic model of Chlamydomonas reinhardtii: 3 reactions.

1. Biomass (photoautotrophic) updated
   0.0370622 Acetate + 0.866035 L-Alanyl-tRNA(Ala) + 0.262071 L-Arabinose + 0.47517 L-Arginyl-tRNA(Arg) + 0.214593 L-Asparaginyl-tRNA(Asn) + 0.214593 L-Aspartyl-tRNA(Asp) + 0.001185 2'-O-all-cis-5,9,12,15-octadecatetraenoyl-sulfoquinovosyldiacylglycerol (2'-18:4(5,9,12,15)/18:1(11Z)/16:0) + 0.001185 2'-O-all-cis-5,9,12,15-octadecatetraenoyl-sulfoquinovosyldiacylglycerol (2'-18:4(5,9,12,15)/18:1(9Z)/16:0) + 0.00118721 2'-O-all-cis-5,9,12,15-octadecatetraenoyl-sulfoquinovosyldiacylglycerol (2'-18:4(5,9,12,15)/18:2(9Z,12Z)/16:0) + 0.00118944 2'-O-all-cis-5,9,12,15-octadecatetraenoyl-sulfoquinovosyldiacylglycerol (2'-18:4(5,9,12,15)/18:3(9Z,12Z,15Z)/16:0) + 0.00118279 2'-O-all-cis-5,9,12-octadecatrienoyl-sulfoquinovosyldiacylglycerol (2'-18:3(5,9,12)/18:1(11Z)/16:0) + 0.00118279 2'-O-all-cis-5,9,12-octadecatrienoyl-sulfoquinovosyldiacylglycerol (2'-18:3(5,9,12)/18:1(9Z)/16:0) + 0.001185 2'-O-all-cis-5,9,12-octadecatrienoyl-sulfoquinovosyldiacylglycerol (2'-18:3(5,9,12)/18:2(9Z,12Z)/16:0) + 0.00118722 2'-O-all-cis-5,9,12-octadecatrienoyl-sulfoquinovosyldiacylglycerol (2'-18:3(5,9,12)/18:3(9Z,12Z,15Z)/16:0) + 92.4316 ATP + 2e-06 Biotin + 0.0252635 Butyrate (n-C4:0) + 0.0563843 CTP + 0.00766402 L-Cysteinyl-tRNA(Cys) + 0.00122008 dATP + 0.00217815 dCTP + 0.00217662 dGTP + 7.6956e-05 diacylglyceryl-N,N,N-trimethylhomoserine (16:0/18:1(11Z)) + 7.6956e-05 diacylglyceryl-N,N,N-trimethylhomoserine (16:0/18:1(9Z)) + 0.00111119 diacylglyceryl-N,N,N-trimethylhomoserine (16:0/18:2(9Z,12Z)) + 0.00389987 diacylglyceryl-N,N,N-trimethylhomoserine (16:0/18:3(5Z,9Z,12Z)) + 0.00209495 diacylglyceryl-N,N,N-trimethylhomoserine (16:0/18:4(5Z,9Z,12Z,15Z)) + 7.43346e-05 diacylglyceryl-N,N,N-trimethylhomoserine (18:1(11Z)/18:1(11Z)) + 7.43346e-05 diacylglyceryl-N,N,N-trimethylhomoserine (18:1(11Z)/18:1(9Z)) + 0.000201233 diacylglyceryl-N,N,N-trimethylhomoserine (18:1(11Z)/18:2(9Z,12Z)) + 0.000403535 diacylglyceryl-N,N,N-trimethylhomoserine (18:1(11Z)/18:3(5Z,9Z,12Z)) + 0.000269737 diacylglyceryl-N,N,N-trimethylhomoserine (18:1(11Z)/18:4(5Z,9Z,12Z,15Z)) + 7.43346e-05 diacylglyceryl-N,N,N-trimethylhomoserine (18:1(9Z)/18:1(11Z)) + 7.43346e-05 diacylglyceryl-N,N,N-trimethylhomoserine (18:1(9Z)/18:1(9Z)) + 0.000201233 diacylglyceryl-N,N,N-trimethylhomoserine (18:1(9Z)/18:2(9Z,12Z)) + 0.000403535 diacylglyceryl-N,N,N-trimethylhomoserine (18:1(9Z)/18:3(5Z,9Z,12Z)) + 0.000269737 diacylglyceryl-N,N,N-trimethylhomoserine (18:1(9Z)/18:4(5Z,9Z,12Z,15Z)) + 7.45306e-05 diacylglyceryl-N,N,N-trimethylhomoserine (18:2(9Z,12Z)/18:1(11Z)) + 7.45306e-05 diacylglyceryl-N,N,N-trimethylhomoserine (18:2(9Z,12Z)/18:1(9Z)) + 0.00040353 diacylglyceryl-N,N,N-trimethylhomoserine (18:2(9Z,12Z)/18:2(9Z,12Z)) + 0.00161842 diacylglyceryl-N,N,N-trimethylhomoserine (18:2(9Z,12Z)/18:3(5Z,9Z,12Z)) + 7.5126e-05 diacylglyceryl-N,N,N-trimethylhomoserine (18:2(9Z,12Z)/18:4(5Z,9Z,12Z,15Z)) + 0.000336279 diacylglyceryl-N,N,N-trimethylhomoserine (18:3(9Z,12Z,15Z)/18:1(11Z)) + 0.000336279 diacylglyceryl-N,N,N-trimethylhomoserine (18:3(9Z,12Z,15Z)/18:1(9Z)) + 0.00108183 diacylglyceryl-N,N,N-trimethylhomoserine (18:3(9Z,12Z,15Z)/18:3(5Z,9Z,12Z)) + 0.000406767 diacylglyceryl-N,N,N-trimethylhomoserine (18:3(9Z,12Z,15Z)/18:4(5Z,9Z,12Z,15Z)) + 0.00122093 dTTP + 0.000223 FAD + 0.348498 D-Galactose + 0.256745 L-Glutaminyl-tRNA(Gln) + 0.256745 L-Glutamyl-tRNA(Glu) + 0.0120835 Glycerol + 0.325721 Glycyl-tRNA(Gly) + 5.9e-05 Reduced glutathione + 0.0563447 GTP + 92.4 H2O + 0.00383201 L-Histidyl-tRNA(His) + 0.103464 L-Isoleucyl-tRNA(Ile) + 0.260577 L-Leucyl-tRNA(Leu) + 0.0574802 L-Lysine-tRNA (Lys) + 0.164181 D-Mannose + 0.00766402 L-Methionyl-tRNA (Met) + 0.001787 NAD+ + 4.5e-05 NADH + 0.000112 NADP+ + 0.000335 NADPH + 0.00191944 1-Phosphatidyl-D-myo-inositol (1-(11Z)-octadecenoyl,2-hexadecanoyl, 18:1(11Z)/16:0) + 0.000258387 1-Phosphatidyl-D-myo-inositol (1-(9Z)-octadecenoyl,2-hexadecanoyl, 18:1(9Z)/16:0) + 0.00234571 phosphatidylethanolamine (18:0/18:3(5Z,9Z,12Z)) + 0.000653357 phosphatidylethanolamine (18:0/18:4(5Z,9Z,12Z,15Z)) + 0.00310733 phosphatidylethanolamine (18:1(11Z)/18:3(5Z,9Z,12Z)) + 0.000127175 phosphatidylethanolamine (18:1(11Z)/18:4(5Z,9Z,12Z,15Z)) + 9.41615e-05 phosphatidylethanolamine (18:1(9Z)/18:3(5Z,9Z,12Z)) + 3.85379e-06 phosphatidylethanolamine (18:1(9Z)/18:4(5Z,9Z,12Z,15Z)) + 0.000196544 phosphatidylethanolamine (18:2(9Z,12Z)/18:3(5Z,9Z,12Z)) + 0.107296 L-Phenylalanyl-tRNA(Phe) + 0.030046 Propionate (n-C3:0) + 0.149448 L-Prolyl-tRNA(Pro) + 0.0651442 L-Seryl-tRNA(Ser) + 0.00132863 Triacylglycerol (16:0/18:1(11Z)/16:0) + 0.00128536 Triacylglycerol (16:0/18:1(11Z)/18:0) + 0.00128838 Triacylglycerol (16:0/18:1(11Z)/18:1(11Z)) + 0.00128838 Triacylglycerol (16:0/18:1(11Z)/18:1(9Z)) + 0.00129445 Triacylglycerol (16:0/18:1(11Z)/18:3(5Z,9Z,12Z)) + 0.0012975 Triacylglycerol (16:0/18:1(11Z)/18:4(5Z,9Z,12Z,15Z)) + 0.00132863 Triacylglycerol (16:0/18:1(9Z)/16:0) + 0.00128536 Triacylglycerol (16:0/18:1(9Z)/18:0) + 0.00128838 Triacylglycerol (16:0/18:1(9Z)/18:1(11Z)) + 0.00128838 Triacylglycerol (16:0/18:1(9Z)/18:1(9Z)) + 0.00129445 Triacylglycerol (16:0/18:1(9Z)/18:3(5Z,9Z,12Z)) + 0.0012975 Triacylglycerol (16:0/18:1(9Z)/18:4(5Z,9Z,12Z,15Z)) + 0.00128536 Triacylglycerol (18:0/18:1(9Z)/16:0) + 0.00124483 Triacylglycerol (18:0/18:1(9Z)/18:0) + 0.00124766 Triacylglycerol (18:0/18:1(9Z)/18:1(11Z)) + 0.00124766 Triacylglycerol (18:0/18:1(9Z)/18:1(9Z)) + 0.00125335 Triacylglycerol (18:0/18:1(9Z)/18:3(5Z,9Z,12Z)) + 0.00125621 Triacylglycerol (18:0/18:1(9Z)/18:4(5Z,9Z,12Z,15Z)) + 0.00128838 Triacylglycerol (18:1(11Z)/18:1(11Z)/16:0) + 0.00124766 Triacylglycerol (18:1(11Z)/18:1(11Z)/18:0) + 0.00125051 Triacylglycerol (18:1(11Z)/18:1(11Z)/18:1(11Z)) + 0.00125051 Triacylglycerol (18:1(11Z)/18:1(11Z)/18:1(9Z)) + 0.00125622 Triacylglycerol (18:1(11Z)/18:1(11Z)/18:3(5Z,9Z,12Z)) + 0.0012591 Triacylglycerol (18:1(11Z)/18:1(11Z)/18:4(5Z,9Z,12Z,15Z)) + 0.00128838 Triacylglycerol (18:1(11Z)/18:1(9Z)/16:0) + 0.00124766 Triacylglycerol (18:1(11Z)/18:1(9Z)/18:0) + 0.00125051 Triacylglycerol (18:1(11Z)/18:1(9Z)/18:1(11Z)) + 0.00125051 Triacylglycerol (18:1(11Z)/18:1(9Z)/18:1(9Z)) + 0.00125622 Triacylglycerol (18:1(11Z)/18:1(9Z)/18:3(5Z,9Z,12Z)) + 0.0012591 Triacylglycerol (18:1(11Z)/18:1(9Z)/18:4(5Z,9Z,12Z,15Z)) + 0.00128838 Triacylglycerol (18:1(9Z)/18:1(11Z)/16:0) + 0.00124766 Triacylglycerol (18:1(9Z)/18:1(11Z)/18:0) + 0.00125051 Triacylglycerol (18:1(9Z)/18:1(11Z)/18:1(11Z)) + 0.00125051 Triacylglycerol (18:1(9Z)/18:1(11Z)/18:1(9Z)) + 0.00125622 Triacylglycerol (18:1(9Z)/18:1(11Z)/18:3(5Z,9Z,12Z)) + 0.0012591 Triacylglycerol (18:1(9Z)/18:1(11Z)/18:4(5Z,9Z,12Z,15Z)) + 0.00128838 Triacylglycerol (18:1(9Z)/18:1(9Z)/16:0) + 0.00124766 Triacylglycerol (18:1(9Z)/18:1(9Z)/18:0) + 0.00125051 Triacylglycerol (18:1(9Z)/18:1(9Z)/18:1(11Z)) + 0.00125051 Triacylglycerol (18:1(9Z)/18:1(9Z)/18:1(9Z)) + 0.00125622 Triacylglycerol (18:1(9Z)/18:1(9Z)/18:3(5Z,9Z,12Z)) + 0.0012591 Triacylglycerol (18:1(9Z)/18:1(9Z)/18:4(5Z,9Z,12Z,15Z)) + 0.000223 Thiamine monophosphate + 0.260577 L-Threonyl-tRNA(Thr) + 0.00383201 L-Tryptophanyl-tRNA(Trp) + 0.00383201 L-Tyrosyl-tRNA(Tyr) + 0.0316053 UTP + 0.187769 L-Valyl-tRNA(Val) + bmSync => 92.4 ADP + 92.4 H+ + 92.4 Phosphate + 0.866035 tRNA(Ala) + 0.47517 tRNA(Arg) + 0.214593 tRNA(Asn) + 0.214593 tRNA(Asp) + 0.00766402 tRNA(Cys) + 0.256745 tRNA(Gln) + 0.256745 tRNA(Glu) + 0.325721 tRNA(Gly) + 0.00383201 tRNA(His) + 0.103464 tRNA(Ile) + 0.260577 tRNA(Leu) + 0.0574802 tRNA(Lys) + 0.00766402 tRNA(Met) + 0.107296 tRNA(Phe) + 0.149448 tRNA(Pro) + 0.0651442 tRNA(Ser) + 0.260577 tRNA(Thr) + 0.00383201 tRNA(Trp) + 0.00383201 tRNA(Tyr) + 0.187769 tRNA(Val)  (cytosol)

2. Biomass (mixotrophic) updated
   0.0370622 Acetate [cytosol] + 3.95421e-06 alpha-Carotene [chloroplast] + 0.279255 L-Alanyl-tRNA(Ala) [cytosol] + 7.90842e-07 Antheraxanthin [thylakoid lumen] + 0.524141 L-Arabinose [cytosol] + 0.0936564 L-Arginyl-tRNA(Arg) [cytosol] + 0.0695384 L-Asparaginyl-tRNA(Asn) [cytosol] + 0.0695384 L-Aspartyl-tRNA(Asp) [cytosol] + 0.001185 2'-O-all-cis-5,9,12,15-octadecatetraenoyl-sulfoquinovosyldiacylglycerol (2'-18:4(5,9,12,15)/18:1(11Z)/16:0) [cytosol] + 0.001185 2'-O-all-cis-5,9,12,15-octadecatetraenoyl-sulfoquinovosyldiacylglycerol (2'-18:4(5,9,12,15)/18:1(9Z)/16:0) [cytosol] + 0.00118721 2'-O-all-cis-5,9,12,15-octadecatetraenoyl-sulfoquinovosyldiacylglycerol (2'-18:4(5,9,12,15)/18:2(9Z,12Z)/16:0) [cytosol] + 0.00118944 2'-O-all-cis-5,9,12,15-octadecatetraenoyl-sulfoquinovosyldiacylglycerol (2'-18:4(5,9,12,15)/18:3(9Z,12Z,15Z)/16:0) [cytosol] + 0.00118279 2'-O-all-cis-5,9,12-octadecatrienoyl-sulfoquinovosyldiacylglycerol (2'-18:3(5,9,12)/18:1(11Z)/16:0) [cytosol] + 0.00118279 2'-O-all-cis-5,9,12-octadecatrienoyl-sulfoquinovosyldiacylglycerol (2'-18:3(5,9,12)/18:1(9Z)/16:0) [cytosol] + 0.001185 2'-O-all-cis-5,9,12-octadecatrienoyl-sulfoquinovosyldiacylglycerol (2'-18:3(5,9,12)/18:2(9Z,12Z)/16:0) [cytosol] + 0.00118722 2'-O-all-cis-5,9,12-octadecatrienoyl-sulfoquinovosyldiacylglycerol (2'-18:3(5,9,12)/18:3(9Z,12Z,15Z)/16:0) [cytosol] + 92.4316 ATP [cytosol] + 2e-06 Biotin [cytosol] + 0.0252635 Butyrate (n-C4:0) [cytosol] + 1.10718e-05 beta-Carotene [thylakoid lumen] + 0.00784283 Chlorophyll a [thylakoid lumen] + 0.0143406 Chlorophyll b [thylakoid lumen] + 0.104206 CTP [cytosol] + 0.0122427 L-Cysteinyl-tRNA(Cys) [cytosol] + 0.00217969 dATP [cytosol] + 0.00387501 dCTP [cytosol] + 0.0017281 Digalactosyldiacylglycerol (1-(9Z)-octadecenoyl,2-hexadecanoyl, 18:1(9Z)/16:0) [chloroplast] + 0.000299752 Digalactosyldiacylglycerol (1-(9Z)-octadecenoyl,2-(7Z)-hexadecenoyl, 18:1(9Z)/16:1(7Z)) [chloroplast] + 0.000299752 Digalactosyldiacylglycerol (1-(9Z)-octadecenoyl,2-(9Z)-hexadecenoyl, 18:1(9Z)/16:1(9Z)) [chloroplast] + 0.000400552 Digalactosyldiacylglycerol (1-(9Z)-octadecenoyl,2-(7Z,10Z)-hexadecadienoyl, 18:1(9Z)/16:2(7Z,10Z)) [chloroplast] + 0.000200717 Digalactosyldiacylglycerol (1-(9Z)-octadecenoyl,2-(4Z,7Z,10Z)-hexadecatrienoyl, 18:1(9Z)/16:3(4Z,7Z,10Z)) [chloroplast] + 0.000200717 Digalactosyldiacylglycerol (1-(9Z)-octadecenoyl,2-(7Z,10Z,13Z)-hexadecatrienoyl, 18:1(9Z)/16:3(7Z,10Z,13Z)) [chloroplast] + 0.00333054 Digalactosyldiacylglycerol (1-(9Z,12Z)-octadecadienoyl,2-hexadecanoyl, 18:2(9Z,12Z)/16:0) [chloroplast] + 0.00030041 Digalactosyldiacylglycerol (1-(9Z,12Z)-octadecadienoyl,2-(7Z)-hexadecenoyl, 18:2(9Z,12Z)/16:1(7Z)) [chloroplast] + 0.00030041 Digalactosyldiacylglycerol (1-(9Z,12Z)-octadecadienoyl,2-(9Z)-hexadecenoyl, 18:2(9Z,12Z)/16:1(9Z)) [chloroplast] + 0.000535244 Digalactosyldiacylglycerol (1-(9Z,12Z)-octadecadienoyl,2-(7Z,10Z)-hexadecadienoyl, 18:2(9Z,12Z)/16:2(7Z,10Z)) [chloroplast] + 0.000268213 Digalactosyldiacylglycerol (1-(9Z,12Z)-octadecadienoyl,2-(4Z,7Z,10Z)-hexadecatrienoyl, 18:2(9Z,12Z)/16:3(4Z,7Z,10Z)) [chloroplast] + 0.000268213 Digalactosyldiacylglycerol (1-(9Z,12Z)-octadecadienoyl,2-(7Z,10Z,13Z)-hexadecatrienoyl, 18:2(9Z,12Z)/16:3(7Z,10Z,13Z)) [chloroplast] + 0.00240328 Digalactosyldiacylglycerol (1-(9Z,12Z,15Z)-octadecatrienoyl,2-hexadecanoyl, 18:3(9Z,12Z,15Z)/16:0) [chloroplast] + 0.000536431 Digalactosyldiacylglycerol (1-(9Z,12Z,15Z)-octadecatrienoyl,2-(7Z,10Z)-hexadecadienoyl, 18:3(9Z,12Z,15Z)/16:2(7Z,10Z)) [chloroplast] + 0.000739223 Digalactosyldiacylglycerol (1-(9Z,12Z,15Z)-octadecatrienoyl,2-(4Z,7Z,10Z)-hexadecatrienoyl, 18:3(9Z,12Z,15Z)/16:3(4Z,7Z,10Z)) [chloroplast] + 0.000739223 Digalactosyldiacylglycerol (1-(9Z,12Z,15Z)-octadecatrienoyl,2-(7Z,10Z,13Z)-hexadecatrienoyl, 18:3(9Z,12Z,15Z)/16:3(7Z,10Z,13Z)) [chloroplast] + 0.000269407 Digalactosyldiacylglycerol (1-(9Z,12Z,15Z)-octadecatrienoyl,2-(4Z,7Z,10Z,13Z)-hexadecatetraenoyl, 18:3(9Z,12Z,15Z)/16:4(4Z,7Z,10Z,13Z)) [chloroplast] + 0.00387501 dGTP [cytosol] + 7.6956e-05 diacylglyceryl-N,N,N-trimethylhomoserine (16:0/18:1(11Z)) [cytosol] + 7.6956e-05 diacylglyceryl-N,N,N-trimethylhomoserine (16:0/18:1(9Z)) [cytosol] + 0.00111119 diacylglyceryl-N,N,N-trimethylhomoserine (16:0/18:2(9Z,12Z)) [cytosol] + 0.00389987 diacylglyceryl-N,N,N-trimethylhomoserine (16:0/18:3(5Z,9Z,12Z)) [cytosol] + 0.00209495 diacylglyceryl-N,N,N-trimethylhomoserine (16:0/18:4(5Z,9Z,12Z,15Z)) [cytosol] + 7.43346e-05 diacylglyceryl-N,N,N-trimethylhomoserine (18:1(11Z)/18:1(11Z)) [cytosol] + 7.43346e-05 diacylglyceryl-N,N,N-trimethylhomoserine (18:1(11Z)/18:1(9Z)) [cytosol] + 0.000201233 diacylglyceryl-N,N,N-trimethylhomoserine (18:1(11Z)/18:2(9Z,12Z)) [cytosol] + 0.000403535 diacylglyceryl-N,N,N-trimethylhomoserine (18:1(11Z)/18:3(5Z,9Z,12Z)) [cytosol] + 0.000269737 diacylglyceryl-N,N,N-trimethylhomoserine (18:1(11Z)/18:4(5Z,9Z,12Z,15Z)) [cytosol] + 7.43346e-05 diacylglyceryl-N,N,N-trimethylhomoserine (18:1(9Z)/18:1(11Z)) [cytosol] + 7.43346e-05 diacylglyceryl-N,N,N-trimethylhomoserine (18:1(9Z)/18:1(9Z)) [cytosol] + 0.000201233 diacylglyceryl-N,N,N-trimethylhomoserine (18:1(9Z)/18:2(9Z,12Z)) [cytosol] + 0.000403535 diacylglyceryl-N,N,N-trimethylhomoserine (18:1(9Z)/18:3(5Z,9Z,12Z)) [cytosol] + 0.000269737 diacylglyceryl-N,N,N-trimethylhomoserine (18:1(9Z)/18:4(5Z,9Z,12Z,15Z)) [cytosol] + 7.45306e-05 diacylglyceryl-N,N,N-trimethylhomoserine (18:2(9Z,12Z)/18:1(11Z)) [cytosol] + 7.45306e-05 diacylglyceryl-N,N,N-trimethylhomoserine (18:2(9Z,12Z)/18:1(9Z)) [cytosol] + 0.00040353 diacylglyceryl-N,N,N-trimethylhomoserine (18:2(9Z,12Z)/18:2(9Z,12Z)) [cytosol] + 0.00161842 diacylglyceryl-N,N,N-trimethylhomoserine (18:2(9Z,12Z)/18:3(5Z,9Z,12Z)) [cytosol] + 7.5126e-05 diacylglyceryl-N,N,N-trimethylhomoserine (18:2(9Z,12Z)/18:4(5Z,9Z,12Z,15Z)) [cytosol] + 0.000336279 diacylglyceryl-N,N,N-trimethylhomoserine (18:3(9Z,12Z,15Z)/18:1(11Z)) [cytosol] + 0.000336279 diacylglyceryl-N,N,N-trimethylhomoserine (18:3(9Z,12Z,15Z)/18:1(9Z)) [cytosol] + 0.00108183 diacylglyceryl-N,N,N-trimethylhomoserine (18:3(9Z,12Z,15Z)/18:3(5Z,9Z,12Z)) [cytosol] + 0.000406767 diacylglyceryl-N,N,N-trimethylhomoserine (18:3(9Z,12Z,15Z)/18:4(5Z,9Z,12Z,15Z)) [cytosol] + 0.00217969 dTTP [cytosol] + 0.000223 FAD [cytosol] + 0.696996 D-Galactose [cytosol] + 0.09182 L-Glutaminyl-tRNA(Gln) [cytosol] + 0.09182 L-Glutamyl-tRNA(Glu) [cytosol] + 0.0120835 Glycerol [cytosol] + 0.113857 Glycyl-tRNA(Gly) [cytosol] + 5.9e-05 Reduced glutathione [cytosol] + 0.104206 GTP [cytosol] + 92.4 H2O [cytosol] + 0.0127324 L-Histidyl-tRNA(His) [cytosol] + 0.0379523 L-Isoleucyl-tRNA(Ile) [cytosol] + 0.0930443 L-Leucyl-tRNA(Leu) [cytosol] + 5.14047e-06 Loroxanthin [thylakoid lumen] + 9.88553e-06 Lutein [thylakoid lumen] + 0.0306067 L-Lysine-tRNA (Lys) [cytosol] + 0.328363 D-Mannose [cytosol] + 0.0127324 L-Methionyl-tRNA (Met) [cytosol] + 0.000200493 Monogalactosyldiacylglycerol (1-(9Z,12Z)-octadecadienoyl,2-hexadecanoyl, 18:2(9Z,12Z)/16:0) [chloroplast] + 0.00020103 Monogalactosyldiacylglycerol (1-(9Z,12Z)-octadecadienoyl,2-(7Z)-hexadecenoyl, 18:2(9Z,12Z)/16:1(7Z)) [chloroplast] + 0.00020103 Monogalactosyldiacylglycerol (1-(9Z,12Z)-octadecadienoyl,2-(9Z)-hexadecenoyl, 18:2(9Z,12Z)/16:1(9Z)) [chloroplast] + 0.000403142 Monogalactosyldiacylglycerol (1-(9Z,12Z)-octadecadienoyl,2-(7Z,10Z)-hexadecadienoyl, 18:2(9Z,12Z)/16:2(7Z,10Z)) [chloroplast] + 0.000404224 Monogalactosyldiacylglycerol (1-(9Z,12Z)-octadecadienoyl,2-(4Z,7Z,10Z)-hexadecatrienoyl, 18:2(9Z,12Z)/16:3(4Z,7Z,10Z)) [chloroplast] + 0.000404224 Monogalactosyldiacylglycerol (1-(9Z,12Z)-octadecadienoyl,2-(7Z,10Z,13Z)-hexadecatrienoyl, 18:2(9Z,12Z)/16:3(7Z,10Z,13Z)) [chloroplast] + 0.00324254 Monogalactosyldiacylglycerol (1-(9Z,12Z)-octadecadienoyl,2-(4Z,7Z,10Z,13Z)-hexadecatetraenoyl, 18:2(9Z,12Z)/16:4(4Z,7Z,10Z,13Z)) [chloroplast] + 0.00020103 Monogalactosyldiacylglycerol (1-(9Z,12Z,15Z)-octadecatrienoyl,2-hexadecanoyl, 18:3(9Z,12Z,15Z)/16:0) [chloroplast] + 0.00040423 Monogalactosyldiacylglycerol (1-(9Z,12Z,15Z)-octadecatrienoyl,2-(7Z,10Z)-hexadecadienoyl, 18:3(9Z,12Z,15Z)/16:2(7Z,10Z)) [chloroplast] + 0.00324254 Monogalactosyldiacylglycerol (1-(9Z,12Z,15Z)-octadecatrienoyl,2-(4Z,7Z,10Z)-hexadecatrienoyl, 18:3(9Z,12Z,15Z)/16:3(4Z,7Z,10Z)) [chloroplast] + 0.00324254 Monogalactosyldiacylglycerol (1-(9Z,12Z,15Z)-octadecatrienoyl,2-(7Z,10Z,13Z)-hexadecatrienoyl, 18:3(9Z,12Z,15Z)/16:3(7Z,10Z,13Z)) [chloroplast] + 0.0284491 Monogalactosyldiacylglycerol (1-(9Z,12Z,15Z)-octadecatrienoyl,2-(4Z,7Z,10Z,13Z)-hexadecatetraenoyl, 18:3(9Z,12Z,15Z)/16:4(4Z,7Z,10Z,13Z)) [chloroplast] + 0.001787 NAD+ [cytosol] + 4.5e-05 NADH [cytosol] + 0.000112 NADP+ [cytosol] + 0.000335 NADPH [cytosol] + 4.34963e-06 Neoxanthin [thylakoid lumen] + 0.00191944 1-Phosphatidyl-D-myo-inositol (1-(11Z)-octadecenoyl,2-hexadecanoyl, 18:1(11Z)/16:0) [cytosol] + 0.000258387 1-Phosphatidyl-D-myo-inositol (1-(9Z)-octadecenoyl,2-hexadecanoyl, 18:1(9Z)/16:0) [cytosol] + 0.00234571 phosphatidylethanolamine (18:0/18:3(5Z,9Z,12Z)) [cytosol] + 0.000653357 phosphatidylethanolamine (18:0/18:4(5Z,9Z,12Z,15Z)) [cytosol] + 0.00310733 phosphatidylethanolamine (18:1(11Z)/18:3(5Z,9Z,12Z)) [cytosol] + 0.000127175 phosphatidylethanolamine (18:1(11Z)/18:4(5Z,9Z,12Z,15Z)) [cytosol] + 9.41615e-05 phosphatidylethanolamine (18:1(9Z)/18:3(5Z,9Z,12Z)) [cytosol] + 3.85379e-06 phosphatidylethanolamine (18:1(9Z)/18:4(5Z,9Z,12Z,15Z)) [cytosol] + 0.000196544 phosphatidylethanolamine (18:2(9Z,12Z)/18:3(5Z,9Z,12Z)) [cytosol] + 0.000611114 Phosphatidylglycerol (1-(11Z)-octadecenoyl,2-hexadecanoyl, 18:1(11Z)/16:0) [chloroplast] + 0.000449362 Phosphatidylglycerol (1-(11Z)-octadecenoyl,2-(3E)-hexadecenoyl, 18:1(11Z)/16:1(3E)) [chloroplast] + 0.000611114 Phosphatidylglycerol (1-(9Z)-octadecenoyl,2-hexadecanoyl, 18:1(9Z)/16:0) [chloroplast] + 0.000449362 Phosphatidylglycerol (1-(9Z)-octadecenoyl,2-(3E)-hexadecenoyl, 18:1(9Z)/16:1(3E)) [chloroplast] + 0.00073531 Phosphatidylglycerol (1-(9Z,12Z)-octadecadienoyl,2-hexadecanoyl, 18:2(9Z,12Z)/16:0) [chloroplast] + 0.00335883 Phosphatidylglycerol (1-(9Z,12Z)-octadecadienoyl,2-(3E)-hexadecenoyl, 18:2(9Z,12Z)/16:1(3E)) [chloroplast] + 0.000737304 Phosphatidylglycerol (1-(9Z,12Z,15Z)-octadecatrienoyl,2-hexadecanoyl, 18:3(9Z,12Z,15Z)/16:0) [chloroplast] + 0.00123218 Phosphatidylglycerol (1-(9Z,12Z,15Z)-octadecatrienoyl,2-(3E)-hexadecenoyl, 18:3(9Z,12Z,15Z)/16:1(3E)) [chloroplast] + 0.0400335 L-Phenylalanyl-tRNA(Phe) [cytosol] + 0.030046 Propionate (n-C3:0) [cytosol] + 0.0519089 L-Prolyl-tRNA(Pro) [cytosol] + 1.03784e-06 Rhodopsin [compartment s] + 0.0208125 L-Seryl-tRNA(Ser) [cytosol] + 0.00244536 Sulfoquinovosyldiacylglycerol (dihexadecanoyl, n-C16:0) [chloroplast] + 0.000483215 Sulfoquinovosyldiacylglycerol (1-(11Z)-octadecenoyl,2-hexadecanoyl, 18:1(11Z)/16:0) [chloroplast] + 0.000483215 Sulfoquinovosyldiacylglycerol (1-(9Z)-octadecenoyl,2-hexadecanoyl, 18:1(9Z)/16:0) [chloroplast] + 0.000726603 Sulfoquinovosyldiacylglycerol (1-(9Z,12Z)-octadecadienoyl,2-hexadecanoyl, 18:2(9Z,12Z)/16:0) [chloroplast] + 0.000776961 Sulfoquinovosyldiacylglycerol (1-(9Z,12Z,15Z)-octadecatrienoyl,2-hexadecanoyl, 18:3(9Z,12Z,15Z)/16:0) [chloroplast] + 0.00640793 starch n=300 repeat units (80 repeat units amylose, 220 repeat units amylopectin, corresponds to maize starch) [chloroplast] + 0.00132863 Triacylglycerol (16:0/18:1(11Z)/16:0) [cytosol] + 0.00128536 Triacylglycerol (16:0/18:1(11Z)/18:0) [cytosol] + 0.00128838 Triacylglycerol (16:0/18:1(11Z)/18:1(11Z)) [cytosol] + 0.00128838 Triacylglycerol (16:0/18:1(11Z)/18:1(9Z)) [cytosol] + 0.00129445 Triacylglycerol (16:0/18:1(11Z)/18:3(5Z,9Z,12Z)) [cytosol] + 0.0012975 Triacylglycerol (16:0/18:1(11Z)/18:4(5Z,9Z,12Z,15Z)) [cytosol] + 0.00132863 Triacylglycerol (16:0/18:1(9Z)/16:0) [cytosol] + 0.00128536 Triacylglycerol (16:0/18:1(9Z)/18:0) [cytosol] + 0.00128838 Triacylglycerol (16:0/18:1(9Z)/18:1(11Z)) [cytosol] + 0.00128838 Triacylglycerol (16:0/18:1(9Z)/18:1(9Z)) [cytosol] + 0.00129445 Triacylglycerol (16:0/18:1(9Z)/18:3(5Z,9Z,12Z)) [cytosol] + 0.0012975 Triacylglycerol (16:0/18:1(9Z)/18:4(5Z,9Z,12Z,15Z)) [cytosol] + 0.00128536 Triacylglycerol (18:0/18:1(9Z)/16:0) [cytosol] + 0.00124483 Triacylglycerol (18:0/18:1(9Z)/18:0) [cytosol] + 0.00124766 Triacylglycerol (18:0/18:1(9Z)/18:1(11Z)) [cytosol] + 0.00124766 Triacylglycerol (18:0/18:1(9Z)/18:1(9Z)) [cytosol] + 0.00125335 Triacylglycerol (18:0/18:1(9Z)/18:3(5Z,9Z,12Z)) [cytosol] + 0.00125621 Triacylglycerol (18:0/18:1(9Z)/18:4(5Z,9Z,12Z,15Z)) [cytosol] + 0.00128838 Triacylglycerol (18:1(11Z)/18:1(11Z)/16:0) [cytosol] + 0.00124766 Triacylglycerol (18:1(11Z)/18:1(11Z)/18:0) [cytosol] + 0.00125051 Triacylglycerol (18:1(11Z)/18:1(11Z)/18:1(11Z)) [cytosol] + 0.00125051 Triacylglycerol (18:1(11Z)/18:1(11Z)/18:1(9Z)) [cytosol] + 0.00125622 Triacylglycerol (18:1(11Z)/18:1(11Z)/18:3(5Z,9Z,12Z)) [cytosol] + 0.0012591 Triacylglycerol (18:1(11Z)/18:1(11Z)/18:4(5Z,9Z,12Z,15Z)) [cytosol] + 0.00128838 Triacylglycerol (18:1(11Z)/18:1(9Z)/16:0) [cytosol] + 0.00124766 Triacylglycerol (18:1(11Z)/18:1(9Z)/18:0) [cytosol] + 0.00125051 Triacylglycerol (18:1(11Z)/18:1(9Z)/18:1(11Z)) [cytosol] + 0.00125051 Triacylglycerol (18:1(11Z)/18:1(9Z)/18:1(9Z)) [cytosol] + 0.00125622 Triacylglycerol (18:1(11Z)/18:1(9Z)/18:3(5Z,9Z,12Z)) [cytosol] + 0.0012591 Triacylglycerol (18:1(11Z)/18:1(9Z)/18:4(5Z,9Z,12Z,15Z)) [cytosol] + 0.00128838 Triacylglycerol (18:1(9Z)/18:1(11Z)/16:0) [cytosol] + 0.00124766 Triacylglycerol (18:1(9Z)/18:1(11Z)/18:0) [cytosol] + 0.00125051 Triacylglycerol (18:1(9Z)/18:1(11Z)/18:1(11Z)) [cytosol] + 0.00125051 Triacylglycerol (18:1(9Z)/18:1(11Z)/18:1(9Z)) [cytosol] + 0.00125622 Triacylglycerol (18:1(9Z)/18:1(11Z)/18:3(5Z,9Z,12Z)) [cytosol] + 0.0012591 Triacylglycerol (18:1(9Z)/18:1(11Z)/18:4(5Z,9Z,12Z,15Z)) [cytosol] + 0.00128838 Triacylglycerol (18:1(9Z)/18:1(9Z)/16:0) [cytosol] + 0.00124766 Triacylglycerol (18:1(9Z)/18:1(9Z)/18:0) [cytosol] + 0.00125051 Triacylglycerol (18:1(9Z)/18:1(9Z)/18:1(11Z)) [cytosol] + 0.00125051 Triacylglycerol (18:1(9Z)/18:1(9Z)/18:1(9Z)) [cytosol] + 0.00125622 Triacylglycerol (18:1(9Z)/18:1(9Z)/18:3(5Z,9Z,12Z)) [cytosol] + 0.0012591 Triacylglycerol (18:1(9Z)/18:1(9Z)/18:4(5Z,9Z,12Z,15Z)) [cytosol] + 0.000223 Thiamine monophosphate [cytosol] + 0.0345243 L-Threonyl-tRNA(Thr) [cytosol] + 0.00159155 L-Tryptophanyl-tRNA(Trp) [cytosol] + 0.00159155 L-Tyrosyl-tRNA(Tyr) [cytosol] + 0.0586156 UTP [cytosol] + 0.064274 L-Valyl-tRNA(Val) [cytosol] + 2.76795e-06 Violaxanthin [thylakoid lumen] + 2.37253e-06 Zeaxanthin [thylakoid lumen] => 92.4 ADP [cytosol] + 92.4 H+ [cytosol] + 92.4 Phosphate [cytosol] + 0.279255 tRNA(Ala) [cytosol] + 0.0936564 tRNA(Arg) [cytosol] + 0.0695384 tRNA(Asn) [cytosol] + 0.0695384 tRNA(Asp) [cytosol] + 0.0122427 tRNA(Cys) [cytosol] + 0.09182 tRNA(Gln) [cytosol] + 0.09182 tRNA(Glu) [cytosol] + 0.113857 tRNA(Gly) [cytosol] + 0.0127324 tRNA(His) [cytosol] + 0.0379523 tRNA(Ile) [cytosol] + 0.0930443 tRNA(Leu) [cytosol] + 0.0306067 tRNA(Lys) [cytosol] + 0.0127324 tRNA(Met) [cytosol] + 0.0400335 tRNA(Phe) [cytosol] + 0.0519089 tRNA(Pro) [cytosol] + 0.0208125 tRNA(Ser) [cytosol] + 0.0345243 tRNA(Thr) [cytosol] + 0.00159155 tRNA(Trp) [cytosol] + 0.00159155 tRNA(Tyr) [cytosol] + 0.064274 tRNA(Val) [cytosol] Closed in the default model.

3. Biomass (heterotrophic) updated
   0.0370622 Acetate [cytosol] + 0.309071 L-Alanyl-tRNA(Ala) [cytosol] + 0.524141 L-Arabinose [cytosol] + 0.0949756 L-Arginyl-tRNA(Arg) [cytosol] + 0.0651649 L-Asparaginyl-tRNA(Asn) [cytosol] + 0.0651649 L-Aspartyl-tRNA(Asp) [cytosol] + 0.001185 2'-O-all-cis-5,9,12,15-octadecatetraenoyl-sulfoquinovosyldiacylglycerol (2'-18:4(5,9,12,15)/18:1(11Z)/16:0) [cytosol] + 0.001185 2'-O-all-cis-5,9,12,15-octadecatetraenoyl-sulfoquinovosyldiacylglycerol (2'-18:4(5,9,12,15)/18:1(9Z)/16:0) [cytosol] + 0.00118721 2'-O-all-cis-5,9,12,15-octadecatetraenoyl-sulfoquinovosyldiacylglycerol (2'-18:4(5,9,12,15)/18:2(9Z,12Z)/16:0) [cytosol] + 0.00118944 2'-O-all-cis-5,9,12,15-octadecatetraenoyl-sulfoquinovosyldiacylglycerol (2'-18:4(5,9,12,15)/18:3(9Z,12Z,15Z)/16:0) [cytosol] + 0.00118279 2'-O-all-cis-5,9,12-octadecatrienoyl-sulfoquinovosyldiacylglycerol (2'-18:3(5,9,12)/18:1(11Z)/16:0) [cytosol] + 0.00118279 2'-O-all-cis-5,9,12-octadecatrienoyl-sulfoquinovosyldiacylglycerol (2'-18:3(5,9,12)/18:1(9Z)/16:0) [cytosol] + 0.001185 2'-O-all-cis-5,9,12-octadecatrienoyl-sulfoquinovosyldiacylglycerol (2'-18:3(5,9,12)/18:2(9Z,12Z)/16:0) [cytosol] + 0.00118722 2'-O-all-cis-5,9,12-octadecatrienoyl-sulfoquinovosyldiacylglycerol (2'-18:3(5,9,12)/18:3(9Z,12Z,15Z)/16:0) [cytosol] + 29.9486 ATP [cytosol] + 2e-06 Biotin [cytosol] + 0.0252635 Butyrate (n-C4:0) [cytosol] + 0.0521028 CTP [cytosol] + 0.0110867 L-Cysteinyl-tRNA(Cys) [cytosol] + 0.00108985 dATP [cytosol] + 0.00193751 dCTP [cytosol] + 0.0017281 Digalactosyldiacylglycerol (1-(9Z)-octadecenoyl,2-hexadecanoyl, 18:1(9Z)/16:0) [chloroplast] + 0.000299752 Digalactosyldiacylglycerol (1-(9Z)-octadecenoyl,2-(7Z)-hexadecenoyl, 18:1(9Z)/16:1(7Z)) [chloroplast] + 0.000299752 Digalactosyldiacylglycerol (1-(9Z)-octadecenoyl,2-(9Z)-hexadecenoyl, 18:1(9Z)/16:1(9Z)) [chloroplast] + 0.000400552 Digalactosyldiacylglycerol (1-(9Z)-octadecenoyl,2-(7Z,10Z)-hexadecadienoyl, 18:1(9Z)/16:2(7Z,10Z)) [chloroplast] + 0.000200717 Digalactosyldiacylglycerol (1-(9Z)-octadecenoyl,2-(4Z,7Z,10Z)-hexadecatrienoyl, 18:1(9Z)/16:3(4Z,7Z,10Z)) [chloroplast] + 0.000200717 Digalactosyldiacylglycerol (1-(9Z)-octadecenoyl,2-(7Z,10Z,13Z)-hexadecatrienoyl, 18:1(9Z)/16:3(7Z,10Z,13Z)) [chloroplast] + 0.00333054 Digalactosyldiacylglycerol (1-(9Z,12Z)-octadecadienoyl,2-hexadecanoyl, 18:2(9Z,12Z)/16:0) [chloroplast] + 0.00030041 Digalactosyldiacylglycerol (1-(9Z,12Z)-octadecadienoyl,2-(7Z)-hexadecenoyl, 18:2(9Z,12Z)/16:1(7Z)) [chloroplast] + 0.00030041 Digalactosyldiacylglycerol (1-(9Z,12Z)-octadecadienoyl,2-(9Z)-hexadecenoyl, 18:2(9Z,12Z)/16:1(9Z)) [chloroplast] + 0.000535244 Digalactosyldiacylglycerol (1-(9Z,12Z)-octadecadienoyl,2-(7Z,10Z)-hexadecadienoyl, 18:2(9Z,12Z)/16:2(7Z,10Z)) [chloroplast] + 0.000268213 Digalactosyldiacylglycerol (1-(9Z,12Z)-octadecadienoyl,2-(4Z,7Z,10Z)-hexadecatrienoyl, 18:2(9Z,12Z)/16:3(4Z,7Z,10Z)) [chloroplast] + 0.000268213 Digalactosyldiacylglycerol (1-(9Z,12Z)-octadecadienoyl,2-(7Z,10Z,13Z)-hexadecatrienoyl, 18:2(9Z,12Z)/16:3(7Z,10Z,13Z)) [chloroplast] + 0.00240328 Digalactosyldiacylglycerol (1-(9Z,12Z,15Z)-octadecatrienoyl,2-hexadecanoyl, 18:3(9Z,12Z,15Z)/16:0) [chloroplast] + 0.000536431 Digalactosyldiacylglycerol (1-(9Z,12Z,15Z)-octadecatrienoyl,2-(7Z,10Z)-hexadecadienoyl, 18:3(9Z,12Z,15Z)/16:2(7Z,10Z)) [chloroplast] + 0.000739223 Digalactosyldiacylglycerol (1-(9Z,12Z,15Z)-octadecatrienoyl,2-(4Z,7Z,10Z)-hexadecatrienoyl, 18:3(9Z,12Z,15Z)/16:3(4Z,7Z,10Z)) [chloroplast] + 0.000739223 Digalactosyldiacylglycerol (1-(9Z,12Z,15Z)-octadecatrienoyl,2-(7Z,10Z,13Z)-hexadecatrienoyl, 18:3(9Z,12Z,15Z)/16:3(7Z,10Z,13Z)) [chloroplast] + 0.000269407 Digalactosyldiacylglycerol (1-(9Z,12Z,15Z)-octadecatrienoyl,2-(4Z,7Z,10Z,13Z)-hexadecatetraenoyl, 18:3(9Z,12Z,15Z)/16:4(4Z,7Z,10Z,13Z)) [chloroplast] + 0.00193751 dGTP [cytosol] + 7.6956e-05 diacylglyceryl-N,N,N-trimethylhomoserine (16:0/18:1(11Z)) [cytosol] + 7.6956e-05 diacylglyceryl-N,N,N-trimethylhomoserine (16:0/18:1(9Z)) [cytosol] + 0.00111119 diacylglyceryl-N,N,N-trimethylhomoserine (16:0/18:2(9Z,12Z)) [cytosol] + 0.00389987 diacylglyceryl-N,N,N-trimethylhomoserine (16:0/18:3(5Z,9Z,12Z)) [cytosol] + 0.00209495 diacylglyceryl-N,N,N-trimethylhomoserine (16:0/18:4(5Z,9Z,12Z,15Z)) [cytosol] + 7.43346e-05 diacylglyceryl-N,N,N-trimethylhomoserine (18:1(11Z)/18:1(11Z)) [cytosol] + 7.43346e-05 diacylglyceryl-N,N,N-trimethylhomoserine (18:1(11Z)/18:1(9Z)) [cytosol] + 0.000201233 diacylglyceryl-N,N,N-trimethylhomoserine (18:1(11Z)/18:2(9Z,12Z)) [cytosol] + 0.000403535 diacylglyceryl-N,N,N-trimethylhomoserine (18:1(11Z)/18:3(5Z,9Z,12Z)) [cytosol] + 0.000269737 diacylglyceryl-N,N,N-trimethylhomoserine (18:1(11Z)/18:4(5Z,9Z,12Z,15Z)) [cytosol] + 7.43346e-05 diacylglyceryl-N,N,N-trimethylhomoserine (18:1(9Z)/18:1(11Z)) [cytosol] + 7.43346e-05 diacylglyceryl-N,N,N-trimethylhomoserine (18:1(9Z)/18:1(9Z)) [cytosol] + 0.000201233 diacylglyceryl-N,N,N-trimethylhomoserine (18:1(9Z)/18:2(9Z,12Z)) [cytosol] + 0.000403535 diacylglyceryl-N,N,N-trimethylhomoserine (18:1(9Z)/18:3(5Z,9Z,12Z)) [cytosol] + 0.000269737 diacylglyceryl-N,N,N-trimethylhomoserine (18:1(9Z)/18:4(5Z,9Z,12Z,15Z)) [cytosol] + 7.45306e-05 diacylglyceryl-N,N,N-trimethylhomoserine (18:2(9Z,12Z)/18:1(11Z)) [cytosol] + 7.45306e-05 diacylglyceryl-N,N,N-trimethylhomoserine (18:2(9Z,12Z)/18:1(9Z)) [cytosol] + 0.00040353 diacylglyceryl-N,N,N-trimethylhomoserine (18:2(9Z,12Z)/18:2(9Z,12Z)) [cytosol] + 0.00161842 diacylglyceryl-N,N,N-trimethylhomoserine (18:2(9Z,12Z)/18:3(5Z,9Z,12Z)) [cytosol] + 7.5126e-05 diacylglyceryl-N,N,N-trimethylhomoserine (18:2(9Z,12Z)/18:4(5Z,9Z,12Z,15Z)) [cytosol] + 0.000336279 diacylglyceryl-N,N,N-trimethylhomoserine (18:3(9Z,12Z,15Z)/18:1(11Z)) [cytosol] + 0.000336279 diacylglyceryl-N,N,N-trimethylhomoserine (18:3(9Z,12Z,15Z)/18:1(9Z)) [cytosol] + 0.00108183 diacylglyceryl-N,N,N-trimethylhomoserine (18:3(9Z,12Z,15Z)/18:3(5Z,9Z,12Z)) [cytosol] + 0.000406767 diacylglyceryl-N,N,N-trimethylhomoserine (18:3(9Z,12Z,15Z)/18:4(5Z,9Z,12Z,15Z)) [cytosol] + 0.00108985 dTTP [cytosol] + 0.000223 FAD [cytosol] + 0.696996 D-Galactose [cytosol] + 0.082534 L-Glutaminyl-tRNA(Gln) [cytosol] + 0.082534 L-Glutamyl-tRNA(Glu) [cytosol] + 0.0120835 Glycerol [cytosol] + 0.0997799 Glycyl-tRNA(Gly) [cytosol] + 5.9e-05 Reduced glutathione [cytosol] + 0.0521028 GTP [cytosol] + 29.89 H2O [cytosol] + 0.0105939 L-Histidyl-tRNA(His) [cytosol] + 0.03326 L-Isoleucyl-tRNA(Ile) [cytosol] + 0.0813021 L-Leucyl-tRNA(Leu) [cytosol] + 0.0197096 L-Lysine-tRNA (Lys) [cytosol] + 0.328363 D-Mannose [cytosol] + 0.0105939 L-Methionyl-tRNA (Met) [cytosol] + 0.000200493 Monogalactosyldiacylglycerol (1-(9Z,12Z)-octadecadienoyl,2-hexadecanoyl, 18:2(9Z,12Z)/16:0) [chloroplast] + 0.00020103 Monogalactosyldiacylglycerol (1-(9Z,12Z)-octadecadienoyl,2-(7Z)-hexadecenoyl, 18:2(9Z,12Z)/16:1(7Z)) [chloroplast] + 0.00020103 Monogalactosyldiacylglycerol (1-(9Z,12Z)-octadecadienoyl,2-(9Z)-hexadecenoyl, 18:2(9Z,12Z)/16:1(9Z)) [chloroplast] + 0.000403142 Monogalactosyldiacylglycerol (1-(9Z,12Z)-octadecadienoyl,2-(7Z,10Z)-hexadecadienoyl, 18:2(9Z,12Z)/16:2(7Z,10Z)) [chloroplast] + 0.000404224 Monogalactosyldiacylglycerol (1-(9Z,12Z)-octadecadienoyl,2-(4Z,7Z,10Z)-hexadecatrienoyl, 18:2(9Z,12Z)/16:3(4Z,7Z,10Z)) [chloroplast] + 0.000404224 Monogalactosyldiacylglycerol (1-(9Z,12Z)-octadecadienoyl,2-(7Z,10Z,13Z)-hexadecatrienoyl, 18:2(9Z,12Z)/16:3(7Z,10Z,13Z)) [chloroplast] + 0.00324254 Monogalactosyldiacylglycerol (1-(9Z,12Z)-octadecadienoyl,2-(4Z,7Z,10Z,13Z)-hexadecatetraenoyl, 18:2(9Z,12Z)/16:4(4Z,7Z,10Z,13Z)) [chloroplast] + 0.00020103 Monogalactosyldiacylglycerol (1-(9Z,12Z,15Z)-octadecatrienoyl,2-hexadecanoyl, 18:3(9Z,12Z,15Z)/16:0) [chloroplast] + 0.00040423 Monogalactosyldiacylglycerol (1-(9Z,12Z,15Z)-octadecatrienoyl,2-(7Z,10Z)-hexadecadienoyl, 18:3(9Z,12Z,15Z)/16:2(7Z,10Z)) [chloroplast] + 0.00324254 Monogalactosyldiacylglycerol (1-(9Z,12Z,15Z)-octadecatrienoyl,2-(4Z,7Z,10Z)-hexadecatrienoyl, 18:3(9Z,12Z,15Z)/16:3(4Z,7Z,10Z)) [chloroplast] + 0.00324254 Monogalactosyldiacylglycerol (1-(9Z,12Z,15Z)-octadecatrienoyl,2-(7Z,10Z,13Z)-hexadecatrienoyl, 18:3(9Z,12Z,15Z)/16:3(7Z,10Z,13Z)) [chloroplast] + 0.0284491 Monogalactosyldiacylglycerol (1-(9Z,12Z,15Z)-octadecatrienoyl,2-(4Z,7Z,10Z,13Z)-hexadecatetraenoyl, 18:3(9Z,12Z,15Z)/16:4(4Z,7Z,10Z,13Z)) [chloroplast] + 0.001787 NAD+ [cytosol] + 4.5e-05 NADH [cytosol] + 0.000112 NADP+ [cytosol] + 0.000335 NADPH [cytosol] + 0.00191944 1-Phosphatidyl-D-myo-inositol (1-(11Z)-octadecenoyl,2-hexadecanoyl, 18:1(11Z)/16:0) [cytosol] + 0.000258387 1-Phosphatidyl-D-myo-inositol (1-(9Z)-octadecenoyl,2-hexadecanoyl, 18:1(9Z)/16:0) [cytosol] + 0.00234571 phosphatidylethanolamine (18:0/18:3(5Z,9Z,12Z)) [cytosol] + 0.000653357 phosphatidylethanolamine (18:0/18:4(5Z,9Z,12Z,15Z)) [cytosol] + 0.00310733 phosphatidylethanolamine (18:1(11Z)/18:3(5Z,9Z,12Z)) [cytosol] + 0.000127175 phosphatidylethanolamine (18:1(11Z)/18:4(5Z,9Z,12Z,15Z)) [cytosol] + 9.41615e-05 phosphatidylethanolamine (18:1(9Z)/18:3(5Z,9Z,12Z)) [cytosol] + 3.85379e-06 phosphatidylethanolamine (18:1(9Z)/18:4(5Z,9Z,12Z,15Z)) [cytosol] + 0.000196544 phosphatidylethanolamine (18:2(9Z,12Z)/18:3(5Z,9Z,12Z)) [cytosol] + 0.000611114 Phosphatidylglycerol (1-(11Z)-octadecenoyl,2-hexadecanoyl, 18:1(11Z)/16:0) [chloroplast] + 0.000449362 Phosphatidylglycerol (1-(11Z)-octadecenoyl,2-(3E)-hexadecenoyl, 18:1(11Z)/16:1(3E)) [chloroplast] + 0.000611114 Phosphatidylglycerol (1-(9Z)-octadecenoyl,2-hexadecanoyl, 18:1(9Z)/16:0) [chloroplast] + 0.000449362 Phosphatidylglycerol (1-(9Z)-octadecenoyl,2-(3E)-hexadecenoyl, 18:1(9Z)/16:1(3E)) [chloroplast] + 0.00073531 Phosphatidylglycerol (1-(9Z,12Z)-octadecadienoyl,2-hexadecanoyl, 18:2(9Z,12Z)/16:0) [chloroplast] + 0.00335883 Phosphatidylglycerol (1-(9Z,12Z)-octadecadienoyl,2-(3E)-hexadecenoyl, 18:2(9Z,12Z)/16:1(3E)) [chloroplast] + 0.000737304 Phosphatidylglycerol (1-(9Z,12Z,15Z)-octadecatrienoyl,2-hexadecanoyl, 18:3(9Z,12Z,15Z)/16:0) [chloroplast] + 0.00123218 Phosphatidylglycerol (1-(9Z,12Z,15Z)-octadecatrienoyl,2-(3E)-hexadecenoyl, 18:3(9Z,12Z,15Z)/16:1(3E)) [chloroplast] + 0.0353541 L-Phenylalanyl-tRNA(Phe) [cytosol] + 0.030046 Propionate (n-C3:0) [cytosol] + 0.0469335 L-Prolyl-tRNA(Pro) [cytosol] + 0.0230356 L-Seryl-tRNA(Ser) [cytosol] + 0.00244536 Sulfoquinovosyldiacylglycerol (dihexadecanoyl, n-C16:0) [chloroplast] + 0.000483215 Sulfoquinovosyldiacylglycerol (1-(11Z)-octadecenoyl,2-hexadecanoyl, 18:1(11Z)/16:0) [chloroplast] + 0.000483215 Sulfoquinovosyldiacylglycerol (1-(9Z)-octadecenoyl,2-hexadecanoyl, 18:1(9Z)/16:0) [chloroplast] + 0.000726603 Sulfoquinovosyldiacylglycerol (1-(9Z,12Z)-octadecadienoyl,2-hexadecanoyl, 18:2(9Z,12Z)/16:0) [chloroplast] + 0.000776961 Sulfoquinovosyldiacylglycerol (1-(9Z,12Z,15Z)-octadecatrienoyl,2-hexadecanoyl, 18:3(9Z,12Z,15Z)/16:0) [chloroplast] + 0.00132863 Triacylglycerol (16:0/18:1(11Z)/16:0) [cytosol] + 0.00128536 Triacylglycerol (16:0/18:1(11Z)/18:0) [cytosol] + 0.00128838 Triacylglycerol (16:0/18:1(11Z)/18:1(11Z)) [cytosol] + 0.00128838 Triacylglycerol (16:0/18:1(11Z)/18:1(9Z)) [cytosol] + 0.00129445 Triacylglycerol (16:0/18:1(11Z)/18:3(5Z,9Z,12Z)) [cytosol] + 0.0012975 Triacylglycerol (16:0/18:1(11Z)/18:4(5Z,9Z,12Z,15Z)) [cytosol] + 0.00132863 Triacylglycerol (16:0/18:1(9Z)/16:0) [cytosol] + 0.00128536 Triacylglycerol (16:0/18:1(9Z)/18:0) [cytosol] + 0.00128838 Triacylglycerol (16:0/18:1(9Z)/18:1(11Z)) [cytosol] + 0.00128838 Triacylglycerol (16:0/18:1(9Z)/18:1(9Z)) [cytosol] + 0.00129445 Triacylglycerol (16:0/18:1(9Z)/18:3(5Z,9Z,12Z)) [cytosol] + 0.0012975 Triacylglycerol (16:0/18:1(9Z)/18:4(5Z,9Z,12Z,15Z)) [cytosol] + 0.00128536 Triacylglycerol (18:0/18:1(9Z)/16:0) [cytosol] + 0.00124483 Triacylglycerol (18:0/18:1(9Z)/18:0) [cytosol] + 0.00124766 Triacylglycerol (18:0/18:1(9Z)/18:1(11Z)) [cytosol] + 0.00124766 Triacylglycerol (18:0/18:1(9Z)/18:1(9Z)) [cytosol] + 0.00125335 Triacylglycerol (18:0/18:1(9Z)/18:3(5Z,9Z,12Z)) [cytosol] + 0.00125621 Triacylglycerol (18:0/18:1(9Z)/18:4(5Z,9Z,12Z,15Z)) [cytosol] + 0.00128838 Triacylglycerol (18:1(11Z)/18:1(11Z)/16:0) [cytosol] + 0.00124766 Triacylglycerol (18:1(11Z)/18:1(11Z)/18:0) [cytosol] + 0.00125051 Triacylglycerol (18:1(11Z)/18:1(11Z)/18:1(11Z)) [cytosol] + 0.00125051 Triacylglycerol (18:1(11Z)/18:1(11Z)/18:1(9Z)) [cytosol] + 0.00125622 Triacylglycerol (18:1(11Z)/18:1(11Z)/18:3(5Z,9Z,12Z)) [cytosol] + 0.0012591 Triacylglycerol (18:1(11Z)/18:1(11Z)/18:4(5Z,9Z,12Z,15Z)) [cytosol] + 0.00128838 Triacylglycerol (18:1(11Z)/18:1(9Z)/16:0) [cytosol] + 0.00124766 Triacylglycerol (18:1(11Z)/18:1(9Z)/18:0) [cytosol] + 0.00125051 Triacylglycerol (18:1(11Z)/18:1(9Z)/18:1(11Z)) [cytosol] + 0.00125051 Triacylglycerol (18:1(11Z)/18:1(9Z)/18:1(9Z)) [cytosol] + 0.00125622 Triacylglycerol (18:1(11Z)/18:1(9Z)/18:3(5Z,9Z,12Z)) [cytosol] + 0.0012591 Triacylglycerol (18:1(11Z)/18:1(9Z)/18:4(5Z,9Z,12Z,15Z)) [cytosol] + 0.00128838 Triacylglycerol (18:1(9Z)/18:1(11Z)/16:0) [cytosol] + 0.00124766 Triacylglycerol (18:1(9Z)/18:1(11Z)/18:0) [cytosol] + 0.00125051 Triacylglycerol (18:1(9Z)/18:1(11Z)/18:1(11Z)) [cytosol] + 0.00125051 Triacylglycerol (18:1(9Z)/18:1(11Z)/18:1(9Z)) [cytosol] + 0.00125622 Triacylglycerol (18:1(9Z)/18:1(11Z)/18:3(5Z,9Z,12Z)) [cytosol] + 0.0012591 Triacylglycerol (18:1(9Z)/18:1(11Z)/18:4(5Z,9Z,12Z,15Z)) [cytosol] + 0.00128838 Triacylglycerol (18:1(9Z)/18:1(9Z)/16:0) [cytosol] + 0.00124766 Triacylglycerol (18:1(9Z)/18:1(9Z)/18:0) [cytosol] + 0.00125051 Triacylglycerol (18:1(9Z)/18:1(9Z)/18:1(11Z)) [cytosol] + 0.00125051 Triacylglycerol (18:1(9Z)/18:1(9Z)/18:1(9Z)) [cytosol] + 0.00125622 Triacylglycerol (18:1(9Z)/18:1(9Z)/18:3(5Z,9Z,12Z)) [cytosol] + 0.0012591 Triacylglycerol (18:1(9Z)/18:1(9Z)/18:4(5Z,9Z,12Z,15Z)) [cytosol] + 0.000223 Thiamine monophosphate [cytosol] + 0.0928815 L-Threonyl-tRNA(Thr) [cytosol] + 0.00603607 L-Tryptophanyl-tRNA(Trp) [cytosol] + 0.00603607 L-Tyrosyl-tRNA(Tyr) [cytosol] + 0.0293078 UTP [cytosol] + 0.0560492 L-Valyl-tRNA(Val) [cytosol] => 29.89 ADP [cytosol] + 29.89 H+ [cytosol] + 29.89 Phosphate [cytosol] + 0.309071 tRNA(Ala) [cytosol] + 0.0949756 tRNA(Arg) [cytosol] + 0.0651649 tRNA(Asn) [cytosol] + 0.0651649 tRNA(Asp) [cytosol] + 0.0110867 tRNA(Cys) [cytosol] + 0.082534 tRNA(Gln) [cytosol] + 0.082534 tRNA(Glu) [cytosol] + 0.0997799 tRNA(Gly) [cytosol] + 0.0105939 tRNA(His) [cytosol] + 0.03326 tRNA(Ile) [cytosol] + 0.0813021 tRNA(Leu) [cytosol] + 0.0197096 tRNA(Lys) [cytosol] + 0.0105939 tRNA(Met) [cytosol] + 0.0353541 tRNA(Phe) [cytosol] + 0.0469335 tRNA(Pro) [cytosol] + 0.0230356 tRNA(Ser) [cytosol] + 0.0928815 tRNA(Thr) [cytosol] + 0.00603607 tRNA(Trp) [cytosol] + 0.00603607 tRNA(Tyr) [cytosol] + 0.0560492 tRNA(Val) [cytosol] Closed in the default model.

Subsystem: Biomass